A KEGG organism pathway
Organism: Wolbachia endosymbiont of Drosophila simulans wNo (Prokaryotes > Bacteria > Alphaproteobacteria > Wolbachia)
Derived from the reference map by orthology, which does not show that the pathway is active here.

Genes:
- rpsA (wNo_07660): Ribosomal protein S1 [K02945]
- rpsB (wNo_08910): 30S ribosomal protein S2 [K02967]
- rpsC (wNo_08280): 30S ribosomal protein S3 [K02982]
- rpsD (wNo_11060): 30S ribosomal protein S4 [K02986]
- rpsE (wNo_08390): 30S ribosomal protein S5 [K02988]
- rpsF (wNo_03510): 30S ribosomal protein S6 [K02990]
- rpsG (wNo_02660): 30S ribosomal protein S7 [K02992]
- rpsH (wNo_08360): 30S ribosomal protein S8 [K02994]
- rpsI (wNo_03080): 30S ribosomal protein S9 [K02996]
- rpsJ (wNo_08210): 30S ribosomal protein S10 [K02946]
- rpsK (wNo_08440): 30S ribosomal protein S11 [K02948]
- rpsL (wNo_02670): 30S ribosomal protein S12 [K02950]
- rpsM (wNo_08430): 30S ribosomal protein S13 [K02952]
- rspN (wNo_08350): 30S ribosomal protein S14 [K02954]
- rpsO (wNo_04880): 30S ribosomal protein S15 [K02956]
- rpsP (wNo_01900): 30S ribosomal protein S16 [K02959]
- rpsQ (wNo_08310): 30S ribosomal protein S17 [K02961]
- rpsR (wNo_03520): 30S ribosomal protein S18 [K02963]
- rpsS (wNo_08260): 30S ribosomal protein S19 [K02965]
- rpsT (wNo_06780): 30S ribosomal protein S20 [K02968]
- rpsU (wNo_05650): 30S ribosomal protein S21 [K02970]
- rplA (wNo_02610): 50S ribosomal protein L1 [K02863]
- rplB (wNo_08250): 50S ribosomal protein L2 [K02886]
- rplC (wNo_08220): 50S ribosomal protein L3 [K02906]
- rplD (wNo_08230): 50S ribosomal protein L4 [K02926]
- rplE (wNo_08340): 50S ribosomal protein L5 [K02931]
- rplF (wNo_08370): 50S ribosomal protein L6 [K02933]
- rplL (wNo_02590): 50S ribosomal protein L7/L12 [K02935]
- rplI (wNo_03530): 50S ribosomal protein L9 [K02939]
- rplJ (wNo_02600): 50S ribosomal protein L10 [K02864]
- rplK (wNo_02620): 50S Ribosomal protein L11 [K02867]
- rplM (wNo_03070): 50S ribosomal protein L13 [K02871]
- rplN (wNo_08320): 50S ribosomal protein L14 [K02874]
- rplO (wNo_08400): 50S ribosomal protein L15 [K02876]
- rplP (wNo_08290): 50S ribosomal protein L16 [K02878]
- rplQ (wNo_08460): 50S ribosomal protein L17 [K02879]
- rplR (wNo_08380): 50S ribosomal protein L18 [K02881]
- rplS (wNo_05380): 50S ribosomal protein L19 [K02884]
- rplT (wNo_02470): 50S ribosomal protein L20 [K02887]
- rplU (wNo_08000): 50S ribosomal protein L21 [K02888]
- rplV (wNo_08270): 50S ribosomal protein L22 [K02890]
- rplW (wNo_08240): 50S ribosomal protein L23 [K02892]
- rplX (wNo_08330): 50S ribosomal protein L24 [K02895]
- rplY (wNo_05970): 50S ribosomal protein L25 [K02897]
- rpmA (wNo_08010): 50S ribosomal protein L27 [K02899]
- rpmB (wNo_11030): 50S ribosomal protein L28 [K02902]
- rpmC (wNo_08300): 50s ribosomal protein l29 [K02904]
- rpmE (wNo_02380): 50S ribosomal protein L31 [K02909]
- rpmF (wNo_07530): 50S ribosomal protein L32 [K02911]
- rpmG (wNo_09320): 50S ribosomal protein L33 [K02913]
- rpmH (wNo_08125): 50S ribosomal protein L34 [K02914]
- rpmI (wNo_02460): 50S ribosomal protein L35 [K02916]
- rpmJ (wNo_01530): 50S ribosomal protein L36 [K02919]
- rrnS (wNo_r001): 16S ribosomal RNA [K01977]
- rrnL (wNo_r002): 23S ribosomal RNA [K01980]
- rrnF (wNo_r003): 5S ribosomal RNA [K01985]

The pathway described above: Ribosome - Wolbachia endosymbiont of Drosophila simulans wNo
KEGG pathway wed03010
Class: Genetic Information Processing > Translation
